One subsystem of 1841133.4 (emmamglass/bacterialvaginosis_interactions), a genome-scale metabolic model of Gardnerella sp. 26-12: 9 reactions and 6 genes.
The model file names no subsystems; reactions are grouped by the subsystem or pathway that their identifiers have in BiGG, VMH, KEGG or MetaCyc, so a group may be only a fragment of its pathway.
The model names genes by KEGG entries, such as gva:HMPREF0424_1333. These are probably homologs, not this organism's own genes.

1. (R)-Pantoate:NADP+ 2-oxidoreductase, EC 1.1.1.169
   Pantoate + NADP ⇌ 2-Dehydropantoate + NADPH + H+  (cytosol)
   Genes: gva:HMPREF0424_1333

2. ATP:pantothenate 4'-phosphotransferase, EC 2.7.1.33, 2.7.1.34
   Pantetheine + ATP ⇌ Phosphopantetheine + ADP + H+  (cytosol)
   Genes: gva:HMPREF0424_1063

3. Pantetheine-Phosphate Adenylyltransferase, EC 2.7.7.3
   Phosphopantetheine + ATP → Dephospho-CoA + PPi  (cytosol)
   Genes: gva:HMPREF0424_0332

4. Dephospho-Coa Kinase, EC 2.7.1.24
   ATP + Dephospho-CoA → ADP + CoA + H+  (cytosol)
   Genes: gva:HMPREF0424_0605

5. ATP:pantothenate 4'-phosphotransferase, EC 2.7.1.33
   N-Pantothenoylcysteine + ATP ⇌ (R)-4'-Phosphopantothenoyl-L-cysteine + ADP + H+  (cytosol)
   Genes: gva:HMPREF0424_1063

6. Acetolactate Synthase, EC 2.2.1.6
   2 Pyruvate + H+ → ALCTT + CO2  (cytosol)
   Genes: gva:HMPREF0424_1043

7. CoA:apo-[acyl-carrier-protein] pantetheinephosphotransferase, EC 2.7.8.-, 2.7.8.7
   apo-ACP + CoA ⇌ Adenosine 3-5-bisphosphate + ACP  (cytosol)
   Genes: gva:HMPREF0424_1194

8. (R)-pantetheine amidohydrolase, EC 3.5.1.92
   H2O + Pantetheine ⇌ PAN + Cysteamine  (cytosol)

9. ATP:pantothenate 4'-phosphotransferase, EC 2.7.1.33
   PAN + ATP ⇌ 4-phosphopantothenate + ADP + H+  (cytosol)
   Genes: gva:HMPREF0424_1063

Subsystem: Pantothenate and CoA biosynthesis